One subsystem of NT5014 (franciscozorrilla/melanie_screen_GEMs), a genome-scale metabolic model of an organism or community that the file does not name: 133 reactions and 85 genes.
The model file names no subsystems; reactions are grouped by the subsystem or pathway that their identifiers have in BiGG, VMH, KEGG or MetaCyc, so a group may be only a fragment of its pathway.

1. 4-amino-4-deoxychorismate synthase, EC 2.6.1.85
   Chorismate + L-Glutamine => 4-amino-4-deoxychorismate + L-Glutamate  (cytosol)
   Genes: NZ_DS499580_1_223 or NZ_DS499580_1_224 or (NZ_DS499580_1_223 and NZ_DS499580_1_224)

2. 4-aminobenzoate synthase, EC 4.1.3.38
   4-amino-4-deoxychorismate => 4-Aminobenzoate + H+ + Pyruvate  (cytosol)
   Genes: NZ_DS499577_1_244 or NZ_DS499580_1_224

3. Dihydropteroate synthase, EC 2.5.1.15
   4-Aminobenzoate + 6-hydroxymethyl-dihydropterin pyrophosphate => Dihydropteroate + Diphosphate  (cytosol)
   Genes: NZ_DS499579_1_173

4. Dihydrofolate synthase, EC 6.3.2.17
   ATP + Dihydropteroate + L-Glutamate => ADP + 7,8-Dihydrofolate + H+ + Phosphate  (cytosol)
   Genes: NZ_DS499577_1_637 or NZ_DS499579_1_173

5. Dihydrofolate reductase, EC 1.5.1.3
   7,8-Dihydrofolate + H+ + NADPH <=> NADP+ + 5,6,7,8-Tetrahydrofolate  (cytosol)
   Genes: NZ_DS499580_1_185

6. 1-deoxy-D-xylulose 5-phosphate synthase, EC 2.2.1.7
   Glyceraldehyde 3-phosphate + H+ + Pyruvate => CO2 + 1-deoxy-D-xylulose 5-phosphate  (cytosol)
   Genes: NZ_DS499580_1_163

7. 1-deoxy-D-xylulose reductoisomerase, EC 1.1.1.267
   1-deoxy-D-xylulose 5-phosphate + H+ + NADPH => 2-C-methyl-D-erythritol 4-phosphate + NADP+  (cytosol)
   Genes: NZ_DS499579_1_184

8. 2-C-methyl-D-erythritol 4-phosphate cytidylyltransferase, EC 2.7.7.60
   2-C-methyl-D-erythritol 4-phosphate + CTP + H+ => 4-(cytidine 5'-diphospho)-2-C-methyl-D-erythritol + Diphosphate  (cytosol)
   Genes: NZ_DS499577_1_4

9. 4-(cytidine 5'-diphospho)-2-C-methyl-D-erythritol kinase, EC 2.7.1.148
   4-(cytidine 5'-diphospho)-2-C-methyl-D-erythritol + ATP => 2-phospho-4-(cytidine 5'-diphospho)-2-C-methyl-D-erythritol + ADP + H+  (cytosol)
   Genes: NZ_DS499577_1_25

10. 2-C-methyl-D-erythritol 2,4-cyclodiphosphate synthase, EC 4.6.1.12
   2-phospho-4-(cytidine 5'-diphospho)-2-C-methyl-D-erythritol => 2-C-methyl-D-erythritol 2,4-cyclodiphosphate + CMP  (cytosol)
   Genes: NZ_DS499579_1_234

11. 2C-methyl-D-erythritol 2,4 cyclodiphosphate dehydratase
   2-C-methyl-D-erythritol 2,4-cyclodiphosphate + 2 Flavodoxin reduced + H+ => 2 Flavodoxin semi oxidized + 1-hydroxy-2-methyl-2-(E)-butenyl 4-diphosphate + H2O  (cytosol)
   Genes: NZ_DS499579_1_509

12. 1-hydroxy-2-methyl-2-(E)-butenyl 4-diphosphate reductase (dmpp), EC 1.17.1.2
   H+ + 1-hydroxy-2-methyl-2-(E)-butenyl 4-diphosphate + NADH => Dimethylallyl diphosphate + H2O + NAD+  (cytosol)
   Genes: NZ_DS499577_1_633 or NZ_DS499579_1_499

13. Dimethylallyltranstransferase, EC 2.5.1.1
   Dimethylallyl diphosphate + Isopentenyl diphosphate => Geranyl diphosphate + Diphosphate  (cytosol)
   Genes: NZ_DS499577_1_685 or NZ_DS499579_1_454

14. Geranyltranstransferase, EC 2.5.1.10
   Geranyl diphosphate + Isopentenyl diphosphate => Farnesyl diphosphate + Diphosphate  (cytosol)
   Genes: NZ_DS499577_1_685 or NZ_DS499579_1_454

15. Octaprenyl pyrophosphate synthase, EC 2.5.1.90
   Farnesyl diphosphate + 5 Isopentenyl diphosphate => All-trans-Octaprenyl diphosphate + 5 Diphosphate  (cytosol)
   Genes: NZ_DS499579_1_454

16. 1,4-dihydroxy-2-naphthoate octaprenyltransferase
   1,4-Dihydroxy-2-naphthoate + All-trans-Octaprenyl diphosphate => 2-Demethylmenaquinone 8 + CO2 + H+ + Diphosphate  (cytosol)
   Genes: NZ_DS499579_1_505

17. 1,4-dihydroxy-2-naphthoate octaprenyltransferase, EC 2.5.1.74
   1,4-Dihydroxy-2-naphthoate + H+ + All-trans-Octaprenyl diphosphate => 2-Demethylmenaquinol 8 + CO2 + Diphosphate  (cytosol)
   Genes: NZ_DS499579_1_505 or (NZ_DS499577_1_459 and NZ_DS499577_1_791)

18. S-adenosylmethione:2-demthylmenaquinole methyltransferase (menaquinone 8), EC 2.1.1.163
   2-Demethylmenaquinol 8 + S-Adenosyl-L-methionine => S-Adenosyl-L-homocysteine + H+ + Menaquinol 8  (cytosol)
   Genes: NZ_DS499579_1_555

19. Hydroxybenzoate octaprenyltransferase, EC 2.5.1.39
   4-Hydroxybenzoate + All-trans-Octaprenyl diphosphate => 3-Octaprenyl-4-hydroxybenzoate + Diphosphate  (cytosol)

20. Octaprenyl-hydroxybenzoate decarboxylase, EC 4.1.1.98
   3-Octaprenyl-4-hydroxybenzoate + H+ => 2-Octaprenylphenol + CO2  (cytosol)
   Genes: NZ_DS499581_1_139

21. 2-Octaprenylphenol hydroxylase
   2-Octaprenylphenol + 0.5 O2 => 2-Octaprenyl-6-hydroxyphenol  (cytosol)

22. 2-Octaprenylphenol hydroxylase (anaerobic)
   2-Octaprenylphenol + 2 ATP + 3 H2O + NAD+ => 2-Octaprenyl-6-hydroxyphenol + 2 ADP + 3 H+ + NADH + 2 Phosphate  (cytosol)

23. Undecaprenyl diphosphate synthase, EC 2.5.1, 2.5.1.31, 2.5.1.
   Farnesyl diphosphate + 8 Isopentenyl diphosphate => 8 Diphosphate + Undecaprenyl diphosphate  (cytosol)
   Genes: NZ_DS499579_1_468

24. Isopentenyl-diphosphate D-isomerase, EC 5.3.3.2
   Isopentenyl diphosphate <=> Dimethylallyl diphosphate  (cytosol)
   Genes: NZ_DS499577_1_1067

25. 1-hydroxy-2-methyl-2-(E)-butenyl 4-diphosphate reductase (ipdp), EC 1.17.1.2
   H+ + 1-hydroxy-2-methyl-2-(E)-butenyl 4-diphosphate + NADH => H2O + Isopentenyl diphosphate + NAD+  (cytosol)
   Genes: NZ_DS499577_1_633 or NZ_DS499579_1_499

26. Pyridoxine 5'-phosphate synthase
   1-deoxy-D-xylulose 5-phosphate + NAD+ + O-Phospho-4-hydroxy-L-threonine => CO2 + H+ + 2 H2O + NADH + Pyridoxine 5'-phosphate + Phosphate  (cytosol)
   Genes: NZ_DS499579_1_470 or (NZ_DS499579_1_470 and NZ_DS499579_1_483)

27. Pyridoxine 5'-phosphate oxidase (anaerboic
   NAD+ + Pyridoxine 5'-phosphate => H+ + NADH + Pyridoxal 5'-phosphate  (cytosol)

28. D-alanine transaminase
   D-Alanine + Pyridoxal 5'-phosphate => Pyridoxamine 5'-phosphate + Pyruvate  (cytosol)
   Genes: NZ_DS499577_1_404

29. Hypothetical enyme, EC 3.1.3.74
   H2O + Pyridoxamine 5'-phosphate => Phosphate + Pyridoxamine  (cytosol)

30. Pyridoxamine kinase, EC 2.7.1.35
   ATP + Pyridoxamine => ADP + H+ + Pyridoxamine 5'-phosphate  (cytosol)

31. Pyridoxamine 5'-phosphate oxidase, EC 1.4.3.5
   H2O + O2 + Pyridoxamine 5'-phosphate => Hydrogen peroxide + Ammonium + Pyridoxal 5'-phosphate  (cytosol)

32. Alanine transaminase
   L-Alanine + Pyridoxal 5'-phosphate => Pyridoxamine 5'-phosphate + Pyruvate  (cytosol)
   Genes: NZ_DS499577_1_404

33. Pyridoxine 5'-phosphate oxidase, EC 1.4.3.5
   O2 + Pyridoxine 5'-phosphate => Hydrogen peroxide + Pyridoxal 5'-phosphate  (cytosol)

34. Thiazole phosphate synthesis
   ATP + L-Cysteine + 1-deoxy-D-xylulose 5-phosphate + L-Tyrosine => 4-Methyl-5-(2-phosphoethyl)-thiazole + L-Alanine + AMP + CO2 + H+ + H2O + Diphosphate + 4-Hydroxy-benzyl alcohol  (cytosol)
   Genes: NZ_DS499577_1_333 or NZ_DS499581_1_21 or (NZ_DS499577_1_468 and NZ_DS499577_1_469) or (NZ_DS499577_1_464 and NZ_DS499577_1_468 and NZ_DS499577_1_469)

35. Thiamine-phosphate diphosphorylase, EC 2.5.1.3
   2-Methyl-4-amino-5-hydroxymethylpyrimidine diphosphate + 4-Methyl-5-(2-phosphoethyl)-thiazole + H+ => Diphosphate + Thiamin monophosphate  (cytosol)
   Genes: NZ_DS499577_1_467 or NZ_DS499577_1_473

36. Thiamine-phosphate kinase, EC 2.7.4.16
   ATP + Thiamin monophosphate => ADP + Thiamine diphosphate  (cytosol)
   Genes: NZ_DS499577_1_761

37. Acidphosphatase, EC 3.1.3.2
   2 H2O + Thiamine diphosphate => H+ + 2 Phosphate + Thiamin  (cytosol)

38. Thiamine kinase, EC 2.7.1.89
   ATP + Thiamin => ADP + H+ + Thiamin monophosphate  (cytosol)
   Genes: NZ_DS499577_1_233

39. Thiazole phosphate synthesis
   ATP + Dehydroglycine + 1-deoxy-D-xylulose 5-phosphate + H+ + IscS with bound sulfur + NADPH => 4-Methyl-5-(2-phosphoethyl)-thiazole + AMP + CO2 + 2 H2O + IscS sulfur acceptor protein + NADP+ + Diphosphate  (cytosol)
   Genes: NZ_DS499577_1_469 or (NZ_DS499577_1_464 and NZ_DS499577_1_469) or (NZ_DS499577_1_467 and NZ_DS499577_1_470)

40. ISC Cysteine desulfuration
   L-Cysteine + IscS sulfur acceptor protein => L-Alanine + IscS with bound sulfur  (cytosol)

41. Glutamyl-tRNA synthetase, EC 6.1.1.24
   ATP + L-Glutamate + TRNA (Glu) => AMP + L-Glutamyl-tRNA(Glu) + Diphosphate  (cytosol)
   Genes: NZ_DS499577_1_177

42. Glutamyl-tRNA reductase, EC 1.2.1.70
   L-Glutamyl-tRNA(Glu) + H+ + NADPH => L-Glutamate 1-semialdehyde + NADP+ + TRNA (Glu)  (cytosol)

43. Glutamate-1-semialdehyde aminotransferase, EC 5.4.3.8
   L-Glutamate 1-semialdehyde <=> 5-Amino-4-oxopentanoate  (cytosol)

44. Porphobilinogen synthase, EC 4.2.1.24
   2 5-Amino-4-oxopentanoate => H+ + 2 H2O + Porphobilinogen  (cytosol)

45. Hydroxymethylbilane synthase, EC 4.3.1.8
   H2O + 4 Porphobilinogen => Hydroxymethylbilane + 4 Ammonium  (cytosol)

46. Uroporphyrinogen-III synthase, EC 4.2.1.75
   Hydroxymethylbilane => H2O + Uroporphyrinogen III  (cytosol)

47. Uroporphyrinogen decarboxylase (uroporphyrinogen III), EC 4.1.1.37
   4 H+ + Uroporphyrinogen III => 4 CO2 + Coproporphyrinogen III  (cytosol)

48. Coproporphyrinogen oxidase (O2 required), EC 1.3.3.3
   Coproporphyrinogen III + 2 H+ + O2 => 2 CO2 + 2 H2O + Protoporphyrinogen IX  (cytosol)
   Genes: NZ_DS499577_1_729

49. Protoporphyrinogen oxidase (aerobic), EC 1.3.3.4
   1.5 O2 + Protoporphyrinogen IX => 3 H2O + Protoporphyrin  (cytosol)
   Genes: NZ_DS499579_1_26

50. Ferrochelatase, EC 4.99.1.1
   Fe2+ + Protoporphyrin => 2 H+ + Protoheme  (cytosol)

51. O-Phospho-4-hydroxy-L-threonine:2-oxoglutarate aminotransferase, EC 2.6.1.52
   L-Glutamate + 2-Oxo-3-hydroxy-4-phosphobutanoate <=> 2-Oxoglutarate + O-Phospho-4-hydroxy-L-threonine  (cytosol)
   Genes: NZ_DS499579_1_291

52. 4-amino-2-methyl-5-phosphomethylpyrimidine synthetase
   5-amino-1-(5-phospho-D-ribosyl)imidazole + H2O => 4-Amino-2-methyl-5-phosphomethylpyrimidine + 2 Formate + 4 H+  (cytosol)

53. Phosphomethylpyrimidine kinase, EC 2.7.4.7
   4-Amino-2-methyl-5-phosphomethylpyrimidine + ATP => 2-Methyl-4-amino-5-hydroxymethylpyrimidine diphosphate + ADP  (cytosol)
   Genes: NZ_DS499577_1_473

54. 4-amino-2-methyl-5-phosphomethylpyrimidine synthetase
   5-amino-1-(5-phospho-D-ribosyl)imidazole + H2O + NAD+ => 4-Amino-2-methyl-5-phosphomethylpyrimidine + 2 Formate + 3 H+ + NADH  (cytosol)

55. Aspartate 1-decarboxylase, EC 4.1.1.15
   L-Aspartate + H+ => Beta-Alanine + CO2  (cytosol)
   Genes: NZ_DS499581_1_108

56. Pantothenate synthase, EC 6.3.2.1
   Beta-Alanine + ATP + (R)-Pantoate => AMP + H+ + (R)-Pantothenate + Diphosphate  (cytosol)
   Genes: NZ_DS499581_1_107

57. Pantothenate kinase, EC 2.7.1.33
   ATP + (R)-Pantothenate => D-4'-Phosphopantothenate + ADP + H+  (cytosol)
   Genes: NZ_DS499577_1_383 or NZ_DS499581_1_148

58. Phosphopantothenate-cysteine ligase, EC 6.3.2.5
   D-4'-Phosphopantothenate + CTP + L-Cysteine => N-((R)-4-Phosphopantothenoyl)-L-cysteine + CMP + H+ + Diphosphate  (cytosol)
   Genes: NZ_DS499577_1_772

59. Phosphopantothenoylcysteine decarboxylase, EC 4.1.1.36
   N-((R)-4-Phosphopantothenoyl)-L-cysteine + H+ => CO2 + Pantetheine 4'-phosphate  (cytosol)
   Genes: NZ_DS499577_1_772

60. Pantetheine-phosphate adenylyltransferase, EC 2.7.7.3
   ATP + H+ + Pantetheine 4'-phosphate => Dephospho-CoA + Diphosphate  (cytosol)
   Genes: NZ_DS499577_1_1098

61. Dephospho-CoA kinase, EC 2.7.1.24
   ATP + Dephospho-CoA => ADP + CoA + H+  (cytosol)
   Genes: NZ_DS499579_1_172

62. L-aspartate oxidase
   L-Aspartate + Ubiquinone-8 => H+ + Iminoaspartate + Ubiquinol-8  (cytosol)

63. Quinolinate synthase, EC 2.5.1.72
   Dihydroxyacetone phosphate + Iminoaspartate => 2 H2O + Phosphate + Quinolinate  (cytosol)
   Genes: NZ_DS499577_1_536

64. Nicotinate-nucleotide diphosphorylase (carboxylating), EC 2.4.2.19
   2 H+ + 5-Phospho-alpha-D-ribose 1-diphosphate + Quinolinate => CO2 + Nicotinate D-ribonucleotide + Diphosphate  (cytosol)
   Genes: NZ_DS499580_1_304

65. L-aspartate oxidase
   L-Aspartate + Menaquinone 8 => H+ + Iminoaspartate + Menaquinol 8  (cytosol)

66. L-aspartate oxidase, EC 1.5.99
   L-Aspartate + Fumarate => H+ + Iminoaspartate + Succinate  (cytosol)

67. L-aspartate oxidase, EC 1.4.3.16
   L-Aspartate + O2 => H+ + Hydrogen peroxide + Iminoaspartate  (cytosol)

68. Biotin synthase, EC 2.8.1.6
   Dethiobiotin + 2 Sulfur <=> Biotin + Hydrogen sulfide  (cytosol)
   Genes: NZ_DS499581_1_20

69. Cobinamide adenyltransferase, EC 2.5.1.17
   ATP + Cobinamide + H+ <=> Adenosyl cobinamide + Inorganic triphosphate  (cytosol)
   Genes: NZ_DS499579_1_217

70. Cob(I)alamin adenosyltransferase, EC 2.5.1.17
   ATP + Cob(I)alamin + H+ <=> Adenosylcobalamin + Inorganic triphosphate  (cytosol)
   Genes: NZ_DS499579_1_217

71. Cobinamide adenyltransferase
   ATP + Cobinamide + H2O => Adenosyl cobinamide + Phosphate + Diphosphate  (cytosol)

72. Cob(I)alamin adenosyltransferase, EC 2.5.1.17
   ATP + Cob(I)alamin + H2O => Adenosylcobalamin + Phosphate + Diphosphate  (cytosol)

73. Chorismate pyruvate lyase, EC 4.1.3.40
   Chorismate => 4-Hydroxybenzoate + Pyruvate  (cytosol)
   Genes: NZ_DS499580_1_224

74. 3,4-Dihydroxy-2-butanone-4-phosphate synthase, EC 4.1.99.12
   D-Ribulose 5-phosphate => 3,4-dihydroxy-2-butanone 4-phosphate + Formate + H+  (cytosol)
   Genes: NZ_DS499579_1_303 or NZ_DS499579_1_500

75. Riboflavin synthase, EC 2.5.1.78
   4-(1-D-Ribitylamino)-5-aminouracil + 3,4-dihydroxy-2-butanone 4-phosphate => 6,7-Dimethyl-8-(1-D-ribityl)lumazine + 2 H2O + Phosphate  (cytosol)
   Genes: NZ_DS499577_1_39 or NZ_DS499577_1_752

76. Riboflavin synthase, EC 2.5.1.9
   2 6,7-Dimethyl-8-(1-D-ribityl)lumazine => 4-(1-D-Ribitylamino)-5-aminouracil + Riboflavin  (cytosol)
   Genes: NZ_DS499577_1_39 or NZ_DS499577_1_752

77. Flavin reductase, EC 1.5.1.41
   H+ + NADPH + Riboflavin => NADP+ + Reduced riboflavin  (cytosol)

78. Flavin reductase (NAD), EC 1.5.1.41
   H+ + NADH + Riboflavin => NAD+ + Reduced riboflavin  (cytosol)

79. Riboflavin kinase, EC 2.7.1.26
   ATP + Riboflavin => ADP + FMN + H+  (cytosol)
   Genes: NZ_DS499577_1_416 or NZ_DS499581_1_112

80. FMN adenylyltransferase, EC 2.7.7.2
   ATP + FMN + H+ => FAD + Diphosphate  (cytosol)
   Genes: NZ_DS499577_1_416 or NZ_DS499581_1_112

81. FMN reductase, EC 1.5.1.42
   FMN + H+ + NADH => Reduced FMN + NAD+  (cytosol)
   Genes: NZ_DS499577_1_292

82. 2 3 dihydroxybenzoylserine hydrolase
   2,3-dihydroxybenzoylserine + H2O => 2,3-Dihydroxybenzoate + H+ + L-Serine  (cytosol)

83. 2,3-dihydroxybenzoate adenylate synthase, EC 2.7.7.58
   2,3-Dihydroxybenzoate + ATP + H+ => (2,3-Dihydroxybenzoyl)adenylate + Diphosphate  (cytosol)

84. Enterochelin synthase
   3 (2,3-Dihydroxybenzoyl)adenylate + 3 L-seryl-AMP => 6 AMP + Enterochelin + 9 H+  (cytosol)

85. (L-seryl)adenylate synthase
   ATP + H+ + L-Serine <=> Diphosphate + L-seryl-AMP  (cytosol)

86. 1,4-dihydroxy-2-napthoyl-CoA synthase
   H+ + O-Succinylbenzoyl-CoA => 1,4-dihydroxy-2-napthoyl-CoA + H2O  (cytosol)

87. 1,4-dihydroxy-2-napthoyl-CoA thioesterase
   1,4-dihydroxy-2-napthoyl-CoA + H2O => CoA + 1,4-Dihydroxy-2-naphthoate + H+  (cytosol)
   Genes: NZ_DS499577_1_417

88. Erythrose 4-phosphate dehydrogenase, EC 1.2.1.72
   D-Erythrose 4-phosphate + H2O + NAD+ <=> 4-Phospho-D-erythronate + 2 H+ + NADH  (cytosol)
   Genes: NZ_DS499581_1_88

89. Erythronate 4-phosphate (4per) dehydrogenase, EC 1.1.1.290
   4-Phospho-D-erythronate + NAD+ <=> H+ + NADH + 2-Oxo-3-hydroxy-4-phosphobutanoate  (cytosol)
   Genes: NZ_DS499581_1_30

90. GDP diphosphokinase, EC 2.7.6.5
   ATP + GDP => AMP + H+ + Guanosine 3',5'-bis(diphosphate)  (cytosol)
   Genes: NZ_DS499571_1_1 or NZ_DS499579_1_260

91. Guanosine-3',5'-bis(diphosphate) 3'-diphosphatase, EC 3.1.7.2
   H2O + Guanosine 3',5'-bis(diphosphate) => GDP + Diphosphate  (cytosol)
   Genes: NZ_DS499571_1_1 or NZ_DS499577_1_453 or NZ_DS499579_1_260

92. Glutathione oxidoreductase, EC 1.8.1.7
   Oxidized glutathione + H+ + NADPH <=> 2 Reduced glutathione + NADP+  (cytosol)

93. Formaldehyde glutathione ligase (spontaneous), EC 4.4.1.22
   Formaldehyde + Reduced glutathione <=> Hydroxymethylglutathione  (cytosol)
   Genes: none (spontaneous)

94. Formaldehyde dehydrogenase, EC 1.1.1, 1.1.1.284
   Hydroxymethylglutathione + NAD+ <=> S-Formylglutathione + H+ + NADH  (cytosol)

95. S-Formylglutathione hydralase, EC 3.1.2.12
   S-Formylglutathione + H2O => Formate + Reduced glutathione + H+  (cytosol)

96. GTP cyclohydrolase I, EC 3.5.4.16
   GTP + H2O => 2-Amino-4-hydroxy-6-(erythro-1,2,3-trihydroxypropyl)dihydropteridine triphosphate + Formate + H+  (cytosol)
   Genes: NZ_DS499577_1_1014 or NZ_DS499577_1_563

97. Dihydroneopterin triphosphate pyrophosphatase, EC 3.6.1.67
   2-Amino-4-hydroxy-6-(erythro-1,2,3-trihydroxypropyl)dihydropteridine triphosphate + H2O => Dihydroneopterin monophosphate + H+ + Diphosphate  (cytosol)
   Genes: NZ_DS499579_1_29

98. Dihydroneopterin monophosphate dephosphorylase, EC 3.6.1.-
   Dihydroneopterin monophosphate + H2O => Dihydroneopterin + Phosphate  (cytosol)
   Genes: NZ_DS499579_1_29 or NZ_DS499581_1_156

99. Dihydroneopterin aldolase reversible, EC 4.1.2.25
   Dihydroneopterin <=> 6-hydroxymethyl dihydropterin + Glycolaldehyde  (cytosol)
   Genes: NZ_DS499577_1_745 or NZ_DS499579_1_158

100. 6-hydroxymethyl-dihydropterin pyrophosphokinase, EC 2.7.6.3
   6-hydroxymethyl dihydropterin + ATP => 6-hydroxymethyl-dihydropterin pyrophosphate + AMP + H+  (cytosol)
   Genes: NZ_DS499577_1_603

101. GTP cyclohydrolase II (25drapp), EC 3.5.4.25
   GTP + 3 H2O => 2,5-Diamino-6-(ribosylamino)-4-(3H)-pyrimidinone 5'-phosphate + Formate + 2 H+ + Diphosphate  (cytosol)
   Genes: NZ_DS499579_1_303

102. Diaminohydroxyphosphoribosylaminopryrimidine deaminase (25drapp), EC 3.5.4.26
   2,5-Diamino-6-(ribosylamino)-4-(3H)-pyrimidinone 5'-phosphate + H+ + H2O => 5-Amino-6-(5'-phosphoribosylamino)uracil + Ammonium  (cytosol)
   Genes: NZ_DS499580_1_135

103. 5-amino-6-(5-phosphoribosylamino)uracil reductase, EC 1.1.1.193
   5-Amino-6-(5'-phosphoribosylamino)uracil + H+ + NADPH => 5-Amino-6-(5'-phosphoribitylamino)uracil + NADP+  (cytosol)
   Genes: NZ_DS499577_1_752

104. Pyrimidine phosphatase, EC 3.1.3.-
   5-Amino-6-(5'-phosphoribitylamino)uracil + H2O => 4-(1-D-Ribitylamino)-5-aminouracil + Phosphate  (cytosol)
   Genes: NZ_DS499577_1_752

105. GTP diphosphokinase, EC 2.7.6.5
   ATP + GTP => AMP + Guanosine 3'-diphosphate 5'-triphosphate + H+  (cytosol)
   Genes: NZ_DS499571_1_1 or NZ_DS499579_1_260

106. Guanosine 3'-diphosphate 5'-triphosphate 3'-diphosphatase, EC 3.1.7.2
   Guanosine 3'-diphosphate 5'-triphosphate + H2O => GTP + Diphosphate  (cytosol)
   Genes: NZ_DS499577_1_453 or NZ_DS499579_1_260

107. Hydroxyethylthiazole kinase, EC 2.7.1.50
   4-Methyl-5-(2-hydroxyethyl)-thiazole + ATP => 4-Methyl-5-(2-phosphoethyl)-thiazole + ADP + H+  (cytosol)

108. Hydroxymethylpyrimidine kinase (ATP), EC 2.7.1.49
   4-Amino-5-hydroxymethyl-2-methylpyrimidine + ATP => 4-Amino-2-methyl-5-phosphomethylpyrimidine + ADP + H+  (cytosol)
   Genes: NZ_DS499577_1_473

109. Lipoyl(octanoyl) transferase
   H+ + Octanoyl-ACP (n-C8:0ACP) => Acyl carrier protein + Octanoate (protein bound)  (cytosol)
   Genes: NZ_DS499577_1_554

110. Lipoate synthase
   [4Fe-4S] iron-sulfur cluster + 2 S-Adenosyl-L-methionine + H+ + NAD+ + Octanoate (protein bound) => [2Fe-2S] iron-sulfur cluster + 2 5'-Deoxyadenosine + 2 Fe2+ + Lipoate (protein bound) + 2 L-Methionine + NADH  (cytosol)
   Genes: NZ_DS499577_1_555

111. Biotin synthase
   [2Fe-2S] iron-sulfur cluster + S-Adenosyl-L-methionine + Dethiobiotin => [2Fe-1S] desulfurated iron-sulfur cluster + Biotin + 5'-Deoxyadenosine + H+ + L-Methionine  (cytosol)

112. SUF [2Fe-2S] regeneration
   [2Fe-1S] desulfurated iron-sulfur cluster + ATP + H2O + SufBCD scaffold complex + SufSE with bound sulfur => ADP + 5 H+ + Phosphate + SufBCD with bound [2Fe-2S] cluster + SufSE sulfur acceptor complex  (cytosol)
   Genes: (NZ_DS499577_1_21 and NZ_DS499577_1_230 and NZ_DS499577_1_231) or (NZ_DS499577_1_21 and NZ_DS499577_1_229 and NZ_DS499577_1_230 and NZ_DS499577_1_231) or (NZ_DS499577_1_21 and NZ_DS499577_1_230 and NZ_DS499577_1_231 and NZ_DS499577_1_232) or (NZ_DS499577_1_21 and NZ_DS499577_1_229 and NZ_DS499577_1_230 and NZ_DS499577_1_231 and NZ_DS499577_1_232)

113. SUF [2Fe-2S] Synthesis II
   ATP + FADH2 + 2 Fe2+ + H2O + SufBCD with bound [2Fe-2S] cluster + 2 SufSE with bound sulfur => ADP + FAD + 7 H+ + Phosphate + SufBCD with two bound [2Fe-2S] clusters + 2 SufSE sulfur acceptor complex  (cytosol)
   Genes: (NZ_DS499577_1_21 and NZ_DS499577_1_230 and NZ_DS499577_1_231) or (NZ_DS499577_1_21 and NZ_DS499577_1_229 and NZ_DS499577_1_230 and NZ_DS499577_1_231) or (NZ_DS499577_1_21 and NZ_DS499577_1_230 and NZ_DS499577_1_231 and NZ_DS499577_1_232) or (NZ_DS499577_1_21 and NZ_DS499577_1_229 and NZ_DS499577_1_230 and NZ_DS499577_1_231 and NZ_DS499577_1_232)

114. SUF [4Fe-4S] Reduction
   FADH2 + 2 H+ + SufBCD with two bound [2Fe-2S] clusters => FAD + SufBCD with bound [4Fe-4S] cluster  (cytosol)
   Genes: (NZ_DS499577_1_230 and NZ_DS499577_1_231) or (NZ_DS499577_1_229 and NZ_DS499577_1_230 and NZ_DS499577_1_231)

115. SUF [4Fe-4S] Transfer
   4 H+ + SufBCD with bound [4Fe-4S] cluster => [4Fe-4S] iron-sulfur cluster + SufBCD scaffold complex  (cytosol)
   Genes: NZ_DS499577_1_229 and NZ_DS499577_1_230 and NZ_DS499577_1_231

116. Iron-sulfur cluster damage (peroxide, spontaneous)
   2 [4Fe-4S] iron-sulfur cluster + 2 H+ + Hydrogen peroxide => 2 [3Fe-4S] damaged iron-sulfur cluster + 2 Fe3+ + 2 H2O  (cytosol)
   Genes: none (spontaneous)

117. Iron-sulfur cluster repair
   [3Fe-4S] damaged iron-sulfur cluster + Fe2+ => [4Fe-4S] iron-sulfur cluster  (cytosol)

118. Iron-sulfur cluster damage (nitrous oxide, spontaneous)
   2 [4Fe-4S] iron-sulfur cluster + 2 H+ + 2 Nitric oxide => 2 [3Fe-4S] damaged iron-sulfur cluster + 2 Fe3+ + H2O + Nitrous oxide  (cytosol)
   Genes: none (spontaneous)

119. Fe(III) reduction
   FADH2 + 2 Fe3+ => FAD + 2 Fe2+ + 2 H+  (cytosol)

120. SUF Cysteine desulfuration
   L-Cysteine + SufSE sulfur acceptor complex => L-Alanine + SufSE with bound sulfur  (cytosol)
   Genes: NZ_DS499577_1_21 or (NZ_DS499577_1_21 and NZ_DS499577_1_232)

121. SUF [2Fe-2S] Transfer
   4 H+ + SufBCD with bound [2Fe-2S] cluster => [2Fe-2S] iron-sulfur cluster + SufBCD scaffold complex  (cytosol)
   Genes: NZ_DS499577_1_229 and NZ_DS499577_1_230 and NZ_DS499577_1_231

122. 5'-deoxyadenosine nuclosidase
   5'-Deoxyadenosine + H2O => 5'-deoxyribose + Adenine  (cytosol)

123. 3-methyl-2-oxobutanoate hydroxymethyltransferase, EC 2.1.2.11
   3-Methyl-2-oxobutanoate + H2O + 5,10-Methylenetetrahydrofolate => 2-Dehydropantoate + 5,6,7,8-Tetrahydrofolate  (cytosol)
   Genes: NZ_DS499577_1_192

124. 2-dehydropantoate 2-reductase, EC 1.1.1.169
   2-Dehydropantoate + H+ + NADPH => NADP+ + (R)-Pantoate  (cytosol)

125. NAD diphosphatase, EC 3.6.1.9
   H2O + NAD+ => AMP + 2 H+ + NMN  (cytosol)
   Genes: NZ_DS499579_1_208

126. Nicotinamide-nucleotide adenylyltransferase, EC 2.7.7.18
   ATP + H+ + NMN => NAD+ + Diphosphate  (cytosol)
   Genes: NZ_DS499579_1_288

127. NAD kinase, EC 2.7.1.23
   ATP + NAD+ => ADP + H+ + NADP+  (cytosol)
   Genes: NZ_DS499579_1_469

128. NAD synthase (nh3), EC 6.3.1.5
   ATP + Deamino-NAD+ + Ammonium => AMP + H+ + NAD+ + Diphosphate  (cytosol)
   Genes: NZ_DS499579_1_53 or NZ_DS499581_1_178

129. Nicotinamidase, EC 3.5.1.19
   H2O + Nicotinamide => Nicotinate + Ammonium  (cytosol)

130. Naphthoate synthase, EC 4.1.3.36
   O-Succinylbenzoyl-CoA => CoA + 1,4-Dihydroxy-2-naphthoate  (cytosol)

131. Pyridoxal kinase, EC 2.7.1.35
   ATP + Pyridoxal => ADP + H+ + Pyridoxal 5'-phosphate  (cytosol)

132. Ribosylnicotinamide kinase, EC 2.7.1.22
   ATP + N Ribosylnicotinamide C11H15N2O5 => ADP + H+ + NMN  (cytosol)

133. Tyrosine lyase, EC 4.1.99.19
   S-Adenosyl-L-methionine + NADPH + L-Tyrosine => P-Cresol + 5'-Deoxyadenosine + Dehydroglycine + H+ + L-Methionine + NADP+  (cytosol)
   Genes: NZ_DS499577_1_468

Genes: NZ_DS499577_1_244, NZ_DS499580_1_224, NZ_DS499580_1_223, NZ_DS499577_1_404, NZ_DS499579_1_555, NZ_DS499577_1_752, NZ_DS499581_1_108, NZ_DS499581_1_20, NZ_DS499579_1_217, NZ_DS499577_1_25, NZ_DS499577_1_729, NZ_DS499579_1_303, NZ_DS499579_1_500, NZ_DS499580_1_185, NZ_DS499577_1_637, NZ_DS499579_1_173, NZ_DS499579_1_505, NZ_DS499577_1_459, NZ_DS499577_1_791, NZ_DS499577_1_417, NZ_DS499577_1_745, NZ_DS499579_1_158, NZ_DS499580_1_135, NZ_DS499577_1_685, NZ_DS499579_1_454, NZ_DS499577_1_633, NZ_DS499579_1_499, NZ_DS499579_1_29, NZ_DS499581_1_156, NZ_DS499579_1_172, NZ_DS499579_1_184, NZ_DS499580_1_163, NZ_DS499581_1_88, NZ_DS499577_1_416, NZ_DS499581_1_112, NZ_DS499577_1_292, NZ_DS499571_1_1, NZ_DS499579_1_260, NZ_DS499577_1_453, NZ_DS499577_1_177, NZ_DS499577_1_1014, NZ_DS499577_1_563, NZ_DS499577_1_473, NZ_DS499577_1_603, NZ_DS499577_1_1067, NZ_DS499577_1_554, NZ_DS499577_1_555, NZ_DS499579_1_509, NZ_DS499579_1_234, NZ_DS499577_1_4, NZ_DS499577_1_192, NZ_DS499579_1_208, NZ_DS499579_1_469, NZ_DS499579_1_53, NZ_DS499581_1_178, NZ_DS499579_1_288, NZ_DS499580_1_304, NZ_DS499579_1_291, NZ_DS499581_1_139, NZ_DS499581_1_107, NZ_DS499579_1_470, NZ_DS499579_1_483, NZ_DS499581_1_30, NZ_DS499577_1_383, NZ_DS499581_1_148, NZ_DS499577_1_772, NZ_DS499579_1_26, NZ_DS499577_1_1098, NZ_DS499577_1_536, NZ_DS499577_1_39, NZ_DS499577_1_21, NZ_DS499577_1_230, NZ_DS499577_1_231, NZ_DS499577_1_229, NZ_DS499577_1_232, NZ_DS499577_1_333, NZ_DS499581_1_21, NZ_DS499577_1_468, NZ_DS499577_1_469, NZ_DS499577_1_464, NZ_DS499577_1_467, NZ_DS499577_1_470, NZ_DS499577_1_233, NZ_DS499577_1_761, NZ_DS499579_1_468

Subsystem: Cofactor and Prosthetic Group Biosynthesis